# De Novo Triacylglycerol Biosynthesis TG(10:0/14:0/18:0) (SMP0026742, PW027617)

Organism: Homo sapiens
Category: Metabolic

## Description
A triglyceride (TG, triacylglycerol, TAG, or triacylglyceride) is an ester derived from glycerol and three fatty acids. Triglycerides are the main constituents of body fat in humans and other animals, as well as vegetable fat. They are also present in the blood to enable the bidirectional transference of adipose fat and blood glucose from the liver, and are a major component of human skin oils. (Wikipedia) De novo biosynthesis of triglycerides is also known as the phosphatidic acid pathway, and it is mainly associated with the liver and adipose tissue. All membrane-localized enzymes are coloured dark green in the image. First, dihydroxyacetone phosphate (or glycerone phosphate) from glycolysis is used by the cytosolic enzyme glycerol-3-phosphate dehydrogenase [NAD(+)] to synthesize sn-glycerol 3-phosphate. Second, the mitochondrial outer membrane enzyme glycerol-3-phosphate acyltransferase esterifies an acyl-group to the sn-1 position of sn-glycerol 3-phosphate to form 1-acyl-sn-glycerol 3-phosphate (lysophosphatidic acid or LPA). The next three steps are localized to the endoplasmic reticulum membrane. The enzyme 1-acyl-sn-glycerol-3-phosphate acyltransferase converts LPA into phosphatidic acid (1,2-diacyl-sn-glycerol 3-phosphate) by esterifying an acyl-group to the sn-2 position of the glycerol backbone. Next, magnesium-dependent phosphatidate phosphatase catalyzes the conversion of phosphatidic acid into diacylglycerol. Last, the enzyme diacylglycerol O-acyltransferase synthesizes triacylglycerol from diacylglycerol and a fatty acyl-CoA.

## Reactions and transport
1. NADH + Dihydroxyacetone phosphate + Hydrogen Ion => NAD + Glycerol 3-phosphate; catalyst: Glycerol-3-phosphate dehydrogenase [NAD(+)], cytoplasmic (GPD1)
2. Decanoyl-CoA + Glycerol 3-phosphate => Coenzyme A + LPA(10:0/0:0); catalyst: Glycerol-3-phosphate acyltransferase 1, mitochondrial (GPAM)
3. LPA(10:0/0:0) + Tetradecanoyl-CoA => Coenzyme A + PA(10:0/14:0); catalyst: 1-acyl-sn-glycerol-3-phosphate acyltransferase alpha (AGPAT1)
4. PA(10:0/14:0) + Water => DG(10:0/14:0/0:0) + Phosphate; catalyst: Phosphatidate phosphatase LPIN1 (LPIN1)
5. DG(10:0/14:0/0:0) + Stearoyl-CoA => Coenzyme A + TG(10:0/14:0/18:0); catalyst: Diacylglycerol O-acyltransferase 1 (DGAT1)

## Linked pathways
Glycolysis via Dihydroxyacetone phosphate

## Proteins
Glycerol-3-phosphate acyltransferase 1, mitochondrial (GPAM, Q9HCL2); Glycerol-3-phosphate dehydrogenase [NAD(+)], cytoplasmic (GPD1, P21695); 1-acyl-sn-glycerol-3-phosphate acyltransferase alpha (AGPAT1, Q99943); Diacylglycerol O-acyltransferase 1 (DGAT1, O75907); Phosphatidate phosphatase LPIN1 (LPIN1, Q14693)

## Metabolites
Coenzyme A; DG(10:0/14:0/0:0); Decanoyl-CoA; Dihydroxyacetone phosphate; Glycerol 3-phosphate; Hydrogen Ion; LPA(10:0/0:0); NAD; NADH; PA(10:0/14:0); Phosphate; Stearoyl-CoA; TG(10:0/14:0/18:0); Tetradecanoyl-CoA; Water

## References
PMID 18238778, PMID 21873652, PMID 16214399, PMID 8944226, PMID 24549054, PMID 7772607, PMID 14702039, PMID 17974005